One subsystem of . (ModelSEED/MicrobiomeNotebooks), a genome-scale metabolic model of Bacteroides ovatus ATCC 8483: 10 reactions and 5 genes.
The model file names no subsystems; reactions are grouped by the subsystem or pathway that their identifiers have in BiGG, VMH, KEGG or MetaCyc, so a group may be only a fragment of its pathway.

1. D-ribulose 5-phosphate formate-lyase (L-3,4-dihydroxybutan-2-one 4-phosphate-forming), EC 4.1.99.12
   D-Ribulose5-phosphate -> Formate + H+ + 3-4-dihydroxy-2-butanone4-phosphate  (cytosol)
   Genes: EMALNL_00920

2. 5-amino-6-(D-ribitylamino)uracil butanedionetransferase, EC 2.5.1.78
   4--1-D-Ribitylamino-5-aminouracil + 3-4-dihydroxy-2-butanone4-phosphate -> 2 H2O + Phosphate + H+ + 6-7-Dimethyl-8--1-D-ribityllumazine  (cytosol)
   Genes: EMALNL_11545

3. 6,7-Dimethyl-8-(1-D-ribityl)lumazine:6,7-dimethyl-8-(1-D-ribityl)lumazine 2,3-butanediyltransferase, EC 2.5.1.9
   H+ + 2 6-7-Dimethyl-8--1-D-ribityllumazine -> Riboflavin + 4--1-D-Ribitylamino-5-aminouracil  (cytosol)
   Genes: EMALNL_20675

4. ATP:riboflavin 5'-phosphotransferase, EC 2.7.1.26
   ATP + Riboflavin <-> ADP + FMN + H+  (cytosol)
   Genes: EMALNL_02355

5. ATP:FMN adenylyltransferase, EC 2.7.7.2
   ATP + FMN -> PPi + FAD  (cytosol)
   Genes: EMALNL_02355

6. GTP 7,8-8,9-dihydrolase (diphosphate-forming), EC 3.5.4.25
   3 H2O + GTP -> PPi + Formate + 3 H+ + 2,5-Diamino-6-(5'-phosphoribosylamino)-4-pyrimidineone  (cytosol)
   Genes: EMALNL_00920

7. 2,5-Diamino-6-hydroxy-4-(5-phosphoribosylamino)-pyrimidine 2-aminohydrolase, EC 3.5.4.26
   H2O + H+ + 2,5-Diamino-6-(5'-phosphoribosylamino)-4-pyrimidineone -> NH3 + 5-Amino-6--5-phosphoribosylaminouracil  (cytosol)
   Genes: EMALNL_08110

8. 5-amino-6-(5-phosphoribitylamino)uracil:NADP+ 1'-oxidoreductase, EC 1.1.1.193
   NADP + 5-Amino-6--5-phosphoribitylaminouracil <-> NADPH + H+ + 5-Amino-6--5-phosphoribosylaminouracil  (cytosol)
   Genes: EMALNL_08110

9. 2,5-diamino-6-ribitylamino-4(3H)-pyrimidinone 5'-phosphate deaminase, EC 3.5.4.-
   H2O + H+ + 2,5-diamino-6-ribitylamino-4(3H)-pyrimidinone 5'-phosphate -> NH3 + 5-Amino-6--5-phosphoribitylaminouracil  (cytosol)
   Genes: EMALNL_08110

10. pyrimidine phosphatase, EC 3.1.3.-, 3.1.3.104
   H2O + 5-Amino-6--5-phosphoribitylaminouracil -> Phosphate + 4--1-D-Ribitylamino-5-aminouracil  (cytosol)

Genes: EMALNL_00920, EMALNL_02355, EMALNL_11545, EMALNL_20675, EMALNL_08110

Subsystem: Riboflavin metabolism